A KEGG organism pathway
Organism: Virgibacillus sp. SK37 (Prokaryotes > Bacteria > Bacilli > Virgibacillus)
Genes are placed on KEGG's reference pathway by orthology. The organism may not use every step.

[Genes]
- X953_17945: N-acetylmuramoyl-L-alanine amidase [K01448; EC 3.5.1.28]
- X953_18280: N-acetylmuramoyl-L-alanine amidase [K01448; EC 3.5.1.28]
- X953_14865: N-acetylmuramoyl-L-alanine amidase [K01448; EC 3.5.1.28]
- X953_01080: N-acetylmuramoyl-L-alanine amidase [K01448; EC 3.5.1.28]
- X953_09330: N-acetylmuramoyl-L-alanine amidase [K01448; EC 3.5.1.28]
- X953_12820: peptidase S1 [K04771; EC 3.4.21.107]
- X953_04910: S7 family peptidase [K04771; EC 3.4.21.107]
- X953_17120: hypothetical protein [K03585]

The pathway described above: Cationic antimicrobial peptide (CAMP) resistance - Virgibacillus sp. SK37
KEGG pathway vir01503
Class: Human Diseases > Drug resistance: antimicrobial

Cationic antimicrobial peptides (CAMPs) play an important role in host defense against microbial infection and are key components of the innate immune response. These are found among all classes of life ranging from prokaryotes to humans. In addition to the natural peptides, thousands of synthetic variants have been produced. CAMPs weaken the integrity of the bacterial inner and outer membranes and subsequently kill bacterial cells. On the other hand, bacteria have developed a number of mechanisms against CAMPs. These resistance mechanisms include decreased affinity to CAMPs by substitution of anionic cell surface constituents with cationic molecules; biosynthesis and crosslinking of cell envelope components; external trapping mechanisms that bind or neutralize the CAMPs by direct secretion of proteins, or the release of CAMPs binding molecules from the host cell surface; membrane efflux pumps; and production of peptidases.
